One subsystem of bin_011 (David-Lee86/min-com-choc), a genome-scale metabolic model of an organism or community that the file does not name: 3 reactions and 4 genes.

- a tetrahydrofolate + ATP + formate => an N10-formyltetrahydrofolate + ADP + phosphate in the cytosol. Formate:tetrahydrofolate ligase (ADP-forming), encoded by (bin_011_contig26_21755_22273_-) or (bin_011_contig26_20961_21782_-) or (bin_011_contig26_22228_22635_-).
- a 5,10-methenyltetrahydrofolate + H2O <=> an N10-formyltetrahydrofolate + H+ in the cytosol. 5,10-Methenyltetrahydrofolate 5-hydrolase(decyclizing), encoded by bin_011_contig24_72094_72789_-.
- a 5,10-methylenetetrahydrofolate + NADP+ <=> a 5,10-methenyltetrahydrofolate + NADPH in the cytosol. 5,10-methylenetetrahydrofolate:NADP+ oxidoreductase, encoded by bin_011_contig24_72094_72789_-.

Genes: bin_011_contig26_21755_22273_-, bin_011_contig26_20961_21782_-, bin_011_contig26_22228_22635_-, bin_011_contig24_72094_72789_-

Subsystem: formate assimilation into 5,10-methylenetetrahydrofolate